bin_50_metaspades (gzampieri/coco_paper): Folate Metabolism
Organism: an organism or community that the file does not name
14 reactions and 14 genes.
The model file names no subsystems; reactions are grouped by the subsystem or pathway that their identifiers have in BiGG, VMH, KEGG or MetaCyc, so a group may be only a fragment of its pathway.

1. Alkaline phosphatase  Dihydroneopterin (AKP1), EC 3.1.3.1
   2-Amino-4-hydroxy-6-(erythro-1,2,3-trihydroxypropyl)dihydropteridine triphosphate + 3 H2O => Dihydroneopterin + 2 H+ + 3 Phosphate  (cytosol)
   Genes: bin_50_metaspades__15_1

2. Dihydrofolate reductase (DHFOR2)
   7,8-Dihydrofolate + NADP+ <=> NADPH + Folate  (cytosol)

3. Formimidoyltransferase cyclodeaminase reversible (FTCD), EC 4.3.1.4
   2 H+ + 5forthf c => 5,10-Methenyltetrahydrofolate + Ammonium  (cytosol)

4. Methenyltetrahydrofolate cyclohydrolase (MTHFC), EC 3.5.4.9
   H2O + 5,10-Methenyltetrahydrofolate <=> 10-Formyltetrahydrofolate + H+  (cytosol)
   Genes: bin_50_metaspades__23_11 or bin_50_metaspades__26_15 or bin_50_metaspades__97_4

5. Methylenetetrahydrofolate dehydrogenase (NADP) (MTHFD), EC 1.5.1.5
   5,10-Methylenetetrahydrofolate + NADP+ <=> 5,10-Methenyltetrahydrofolate + NADPH  (cytosol)
   Genes: bin_50_metaspades__26_15

6. Tetrahydrofolate aminomethyltransferase (THFAT), EC 2.1.2.10
   H2O + 5,10-Methenyltetrahydrofolate => 5-Formyltetrahydrofolate + H+  (cytosol)

7. 5-Formyltetrahydrofolate (GLUFT), EC 2.1.2.5
   5-Formyltetrahydrofolate + L-Glutamate + H+ => 5,6,7,8-Tetrahydrofolate + N-Formyl-L-glutamate  (cytosol)
   Genes: bin_50_metaspades__97_6

8. Formate-tetrahydrofolate ligase (FTHFLi), EC 6.3.4.3
   ATP + Formate + 5,6,7,8-Tetrahydrofolate => 10-Formyltetrahydrofolate + ADP + Phosphate  (cytosol)
   Genes: bin_50_metaspades__23_11

9. Formimidoyltransferase cyclodeaminase (GLUFORT), EC 4.3.1.4
   L-Glutamate + 5forthf c <=> H+ + 5,6,7,8-Tetrahydrofolate + N-Formimidoyl-L-glutamate  (cytosol)
   Genes: bin_50_metaspades__97_6

10. Glycine Cleavage System (GLYCL), EC 2.1.2.10
   Glycine + NAD+ + 5,6,7,8-Tetrahydrofolate => CO2 + 5,10-Methylenetetrahydrofolate + NADH + Ammonium  (cytosol)
   Genes: bin_50_metaspades__37_8 or bin_50_metaspades__56_12 or (bin_50_metaspades__27_11 and bin_50_metaspades__56_10 and bin_50_metaspades__56_11 and bin_50_metaspades__56_13) or (bin_50_metaspades__27_11 and bin_50_metaspades__37_8 and bin_50_metaspades__56_10 and bin_50_metaspades__56_11 and bin_50_metaspades__56_13)

11. 5 10 methylenetetrahydrofolatereductase  NADPH (MTHFR3), EC 1.5.1.20
   2 H+ + 5,10-Methylenetetrahydrofolate + NADPH => 5-Methyltetrahydrofolate + NADP+  (cytosol)
   Genes: bin_50_metaspades__37_9

12. Glycolaldehyde dehydrogenase (GCALDD), EC 1.2.1.21
   Glycolaldehyde + H2O + NAD+ => Glycolate + 2 H+ + NADH  (cytosol)

13. 2-amino-4-hydroxy-6-hydroxymethyldihydropteridine diphosphokinase (HPPK)
   ATP + 2 Amino 4 hydroxy 6 hydroxymethyl 7 8 dihydropteridine => AMP + H+ + 2 Amino 4 hydroxy 6 hydroxymethyl 7 8 dihydropteridine diphosphate C7H8N5O8P2  (cytosol)
   Genes: bin_50_metaspades__71_14

14. Dihydropteroate synthase (FOLD3), EC 2.5.1.15
   4-Aminobenzoate + 2 Amino 4 hydroxy 6 hydroxymethyl 7 8 dihydropteridine diphosphate C7H8N5O8P2 => Dihydropteroate + Diphosphate  (cytosol)
   Genes: bin_50_metaspades__97_2